One subsystem of AGORA2 Streptococcus pneumoniae AP200, a genome-scale metabolic model of Streptococcus pneumoniae AP200, version 2.01: 4 reactions and 4 genes.

- Adenine + 5-Phospho-alpha-D-ribose 1-diphosphate → AMP + Diphosphate in the cytosol. Adenine Phosphoribosyltransferase (EC 2.4.2.7, 2.4.2.8), encoded by SPAP_RS07890.
- Guanine + 5-Phospho-alpha-D-ribose 1-diphosphate → GMP + Diphosphate in the cytosol. Guanine Phosphoribosyltransferase (EC 2.4.2.22, 2.4.2.7, 2.4.2.8), encoded by SPAP_RS00060.
- Hypoxanthine + 5-Phospho-alpha-D-ribose 1-diphosphate → IMP + Diphosphate in the cytosol. Hypoxanthine Phosphoribosyltransferase (Hypoxanthine) (EC 2.4.2.8), encoded by SPAP_RS00060.
- 5-Phospho-alpha-D-ribose 1-diphosphate + uracil → Diphosphate + UMP in the cytosol. uracil phosphoribosyltransferase (EC 2.4.2.9), encoded by (SPAP_RS03580 or SPAP_RS06445) and SPAP_RS06445.

Subsystem: Nucleotide salvage pathway